Folate Metabolism in an organism or community that the file does not name
Subsystem of SRR9220446.asm1 (Gibbons-Lab/2021_microbiome_course_data), a genome-scale metabolic model of an organism or community that the file does not name. It holds 17 reactions and 22 genes.
The model file names no subsystems; reactions are grouped by the subsystem or pathway that their identifiers have in BiGG, VMH, KEGG or MetaCyc, so a group may be only a fragment of its pathway.

- 2-Amino-4-hydroxy-6-(erythro-1,2,3-trihydroxypropyl)dihydropteridine triphosphate + 3 H2O -> Dihydroneopterin + 2 H+ + 3 Phosphate in the cytosol. Alkaline phosphatase  Dihydroneopterin (EC 3.1.3.1), encoded by k141_119_165 or k141_62_59.
- Folate + NADPH + H+ -> 7,8-Dihydrofolate + NADP+ in the cytosol. Folate reductase (EC 1.5.1.3), encoded by k141_104_224.
- Glycolaldehyde + H2O + NAD+ -> Glycolate + 2 H+ + NADH in the cytosol. Glycolaldehyde dehydrogenase (EC 1.2.1.21), encoded by k141_104_124 or k141_113_188 or k141_15_44 or k141_22_137 or k141_73_104 or k141_91_29.
- 2 Amino 4 hydroxy 6 hydroxymethyl 7 8 dihydropteridine + ATP -> 2 Amino 4 hydroxy 6 hydroxymethyl 7 8 dihydropteridine diphosphate + AMP + H+ in the cytosol. 2-amino-4-hydroxy-6-hydroxymethyldihydropteridine diphosphokinase, encoded by k141_104_314 or k141_112_91.
- 2 Amino 4 hydroxy 6 hydroxymethyl 7 8 dihydropteridine diphosphate + 4-Aminobenzoate -> Dihydropteroate + Diphosphate in the cytosol. Dihydropteroate synthase (EC 2.5.1.15), encoded by k141_112_91.
- 5-Formyltetrahydrofolate + H+ -> H2O + 5,10-Methenyltetrahydrofolate in the cytosol. Aminomethyltransferase (EC 2.1.2.10), encoded by k141_111_245 or k141_111_251.
- H2O + 5,10-Methenyltetrahydrofolate <-> 10-Formyltetrahydrofolate + H+ in the cytosol. Methenyltetrahydrofolate cyclohydrolase (EC 1.5.1.15, 3.5.4.9), encoded by k141_119_17.
- 10-Formyltetrahydrofolate + H2O -> Formate + H+ + 5,6,7,8-Tetrahydrofolate in the cytosol. Formyltetrahydrofolate deformylase (EC 3.5.1.10), encoded by k141_22_66.
- ATP + Formate + 5,6,7,8-Tetrahydrofolate -> 10-Formyltetrahydrofolate + ADP + Phosphate in the cytosol. Formate-tetrahydrofolate ligase (EC 6.3.4.3), encoded by k141_119_17.
- Glycine + NAD+ + 5,6,7,8-Tetrahydrofolate -> CO2 + 5,10-Methylenetetrahydrofolate + NADH + Ammonium in the cytosol. Glycine Cleavage System (EC 1.4.4.2, 1.8.1.4, 2.1.2.10), encoded by k141_111_252 or (k141_104_288 and k141_111_251 and k141_111_252 and k141_111_253).
- 5,10-Methylenetetrahydrofolate + NADP+ <-> 5,10-Methenyltetrahydrofolate + NADPH in the cytosol. Methylenetetrahydrofolate dehydrogenase (NADP) (EC 1.5.1.5), encoded by k141_119_17.
- H2O + 5,10-Methenyltetrahydrofolate -> 10-Formyltetrahydrofolate + H+ in the cytosol. Methenyltetrahydrofolate cyclohydrolase (EC 1.5.1.15, 3.5.4.9), encoded by k141_119_17.
- H2O + 5,10-Methenyltetrahydrofolate -> 5-Formyltetrahydrofolate + H+ in the cytosol. Tetrahydrofolate aminomethyltransferase (EC 2.1.2.10), encoded by k141_113_289.
- 5-Formyltetrahydrofolate + ATP -> ADP + 5,10-Methenyltetrahydrofolate + Phosphate in the cytosol. 5 formethyltetrahydrofolate cyclo ligase (EC 6.3.3.2), encoded by k141_111_245.
- 5,10-Methylenetetrahydrofolate + NAD+ -> 5,10-Methenyltetrahydrofolate + NADH in the cytosol. Methylenetetrahydrofolate dehydrogenase  NAD (EC 1.5.1.15), encoded by k141_119_17 or k141_122_16.
- 2 H+ + 5,10-Methylenetetrahydrofolate + NADH -> 5-Methyltetrahydrofolate + NAD+ in the cytosol. 5,10-methylenetetrahydrofolate reductase (NADH) (EC 1.5.1.20), encoded by k141_16_76.
- 2 H+ + 5,10-Methylenetetrahydrofolate + NADPH -> 5-Methyltetrahydrofolate + NADP+ in the cytosol. 5 10 methylenetetrahydrofolatereductase  NADPH (EC 1.5.1.20), encoded by k141_122_8 or k141_16_76.